AGORA2 Bacteroides dorei ERR2230082: Galactose metabolism
Organism: Bacteroides dorei ERR2230082
5 reactions and 31 genes.

- Water + Lactose → D-Galactose + D-glucose in the cytosol. b-galactosidase (EC 3.2.1.23), encoded by ERR2230082.contigs.RAST.CDS.3817 or ERR2230082.contigs.RAST.CDS.2225 or ERR2230082.contigs.RAST.CDS.3805 or ERR2230082.contigs.RAST.CDS.439 or ERR2230082.contigs.RAST.CDS.2182 or ERR2230082.contigs.RAST.CDS.611 or ERR2230082.contigs.RAST.CDS.2778 or ERR2230082.contigs.RAST.CDS.1126 or ERR2230082.contigs.RAST.CDS.4684 or ERR2230082.contigs.RAST.CDS.1853 or ERR2230082.contigs.RAST.CDS.3529 or ERR2230082.contigs.RAST.CDS.2416 or ERR2230082.contigs.RAST.CDS.2248 or ERR2230082.contigs.RAST.CDS.86 or ERR2230082.contigs.RAST.CDS.236 or ERR2230082.contigs.RAST.CDS.438 or ERR2230082.contigs.RAST.CDS.1411 or ERR2230082.contigs.RAST.CDS.437 or ERR2230082.contigs.RAST.CDS.1344 or ERR2230082.contigs.RAST.CDS.2982 or ERR2230082.contigs.RAST.CDS.4641 or ERR2230082.contigs.RAST.CDS.2992 or ERR2230082.contigs.RAST.CDS.1081 or ERR2230082.contigs.RAST.CDS.2981 or ERR2230082.contigs.RAST.CDS.4117 or ERR2230082.contigs.RAST.CDS.2229 or ERR2230082.contigs.RAST.CDS.2183 or ERR2230082.contigs.RAST.CDS.3904.
- ATP + D-Galactose → ADP + D-galactopyranose 1-phosphate + proton in the cytosol. Galactokinase (EC 2.7.1.6), encoded by ERR2230082.contigs.RAST.CDS.4526.
- D-galactopyranose 1-phosphate + UDPglucose ⇌ D-Glucose 1-phosphate + UDP-D-galactose(2-) in the cytosol. UDPglucose-Hexose-1-Phosphate Uridylyltransferase (EC 2.7.7.12), no gene assigned.
- D-Glucose 1-phosphate + proton + UTP ⇌ Diphosphate + UDPglucose in the cytosol. UTP-Glucose-1-Phosphate Uridylyltransferase (EC 2.7.7.9), no gene assigned.
- UDPglucose ⇌ UDP-D-galactose(2-) in the cytosol. UDPglucose 4-Epimerase (EC 5.1.3.2), encoded by ERR2230082.contigs.RAST.CDS.1728 or ERR2230082.contigs.RAST.CDS.541.

Genes: ERR2230082.contigs.RAST.CDS.4526, ERR2230082.contigs.RAST.CDS.3817, ERR2230082.contigs.RAST.CDS.2225, ERR2230082.contigs.RAST.CDS.3805, ERR2230082.contigs.RAST.CDS.439, ERR2230082.contigs.RAST.CDS.2182, ERR2230082.contigs.RAST.CDS.611, ERR2230082.contigs.RAST.CDS.2778, ERR2230082.contigs.RAST.CDS.1126, ERR2230082.contigs.RAST.CDS.4684, ERR2230082.contigs.RAST.CDS.1853, ERR2230082.contigs.RAST.CDS.3529, ERR2230082.contigs.RAST.CDS.2416, ERR2230082.contigs.RAST.CDS.2248, ERR2230082.contigs.RAST.CDS.86, ERR2230082.contigs.RAST.CDS.236, ERR2230082.contigs.RAST.CDS.438, ERR2230082.contigs.RAST.CDS.1411, ERR2230082.contigs.RAST.CDS.437, ERR2230082.contigs.RAST.CDS.1344, ERR2230082.contigs.RAST.CDS.2982, ERR2230082.contigs.RAST.CDS.4641, ERR2230082.contigs.RAST.CDS.2992, ERR2230082.contigs.RAST.CDS.1081, ERR2230082.contigs.RAST.CDS.2981, ERR2230082.contigs.RAST.CDS.4117, ERR2230082.contigs.RAST.CDS.2229, ERR2230082.contigs.RAST.CDS.2183, ERR2230082.contigs.RAST.CDS.3904, ERR2230082.contigs.RAST.CDS.1728, ERR2230082.contigs.RAST.CDS.541